One subsystem of 28445.10 (emmamglass/ProbioticsAndWomensHealth), a genome-scale metabolic model of Mycobacterium intermedium: 13 reactions and 25 genes.
The model file names no subsystems; reactions are grouped by the subsystem or pathway that their identifiers have in BiGG, VMH, KEGG or MetaCyc, so a group may be only a fragment of its pathway.
Gene identifiers with a prefix, such as dap:Dacet_2266, appear to be sequence matches in KEGG and can belong to other species.

- Pantoate + NADP ⇌ 2-Dehydropantoate + NADPH + H+ in the cytosol. (R)-Pantoate:NADP+ 2-oxidoreductase (EC 1.1.1.169), encoded by dap:Dacet_2266 or mkn:MKAN_26355 or mchi:AN480_23595 or mnv:MNVI_36400 or cphy:B5808_16910.
- H2O + 3-Methyl-2-oxobutanoate + 5-10-Methylenetetrahydrofolate ⇌ Tetrahydrofolate + 2-Dehydropantoate in the cytosol. 3-CH3-2-OXOBUTANOATE-OH-CH3-XFER-RXN (EC 2.1.2.11), encoded by mkn:MKAN_03105.
- 2 Pyruvate + H+ → ALCTT + CO2 in the cytosol. Acetolactate Synthase (EC 2.2.1.6), encoded by mmae:MMARE11_48070 or mpa:MAP_1533 or mli:MULP_01626 or mfj:MFLOJ_30780 or mfj:MFLOJ_06510 or mkn:MKAN_19875 or mkn:MKAN_23530 or msa:Mycsm_04004 or mkn:MKAN_23525.
- NADPH + H+ + ALCTT ⇌ 2,3-Dihydroxy-isovalerate + NADP in the cytosol. 2,3-Dihydroxy-3-Methylbutanoate:Nadp+ Oxidoreductase (Isomerizing) (EC 1.1.1.86), encoded by mkn:MKAN_23535.
- 2,3-Dihydroxy-isovalerate → H2O + 3-Methyl-2-oxobutanoate in the cytosol. 2,3-Dihydroxy-3-methylbutanoate hydro-lyase (EC 4.2.1.9), encoded by mpa:MAP_3631c.
- Pantetheine + ATP ⇌ Phosphopantetheine + ADP + H+ in the cytosol. ATP:pantothenate 4'-phosphotransferase (EC 2.7.1.33, 2.7.1.34), encoded by mkn:MKAN_12395 or mpa:MAP_2700.
- ATP + Phosphopantetheine → PPi + Dephospho-CoA in the cytosol. Pantetheine-Phosphate Adenylyltransferase (EC 2.7.7.3), encoded by mpa:MAP_3002c.
- Dephospho-CoA + ATP → ADP + CoA + H+ in the cytosol. Dephospho-Coa Kinase (EC 2.7.1.24), encoded by mkn:MKAN_28035.
- PAN + ATP ⇌ 4-phosphopantothenate + ADP + H+ in the cytosol. ATP:pantothenate 4'-phosphotransferase (EC 2.7.1.33), encoded by mkn:MKAN_12395 or mpa:MAP_2700.
- 4-phosphopantothenate + CTP + L-Cysteine → PPi + CMP + 2 H+ + (R)-4'-Phosphopantothenoyl-L-cysteine in the cytosol. (R)-4'-Phosphopantothenate:L-Cysteine Ligase (EC 6.3.2.5), encoded by myo:OEM_31880.
- N-Pantothenoylcysteine + ATP ⇌ (R)-4'-Phosphopantothenoyl-L-cysteine + ADP + H+ in the cytosol. ATP:pantothenate 4'-phosphotransferase (EC 2.7.1.33), encoded by mkn:MKAN_12395 or mpa:MAP_2700.
- (R)-4'-Phosphopantothenoyl-L-cysteine + H+ → CO2 + Phosphopantetheine in the cytosol. N-[(R)-4'-Phosphopantothenoyl]-L-cysteine carboxy-lyase (EC 4.1.1.36), encoded by myo:OEM_31880.
- apo-ACP + CoA ⇌ Adenosine 3-5-bisphosphate + ACP in the cytosol. CoA:apo-[acyl-carrier-protein] pantetheinephosphotransferase (EC 2.7.8.-, 2.7.8.7), encoded by acad:UA74_21000 or ahm:TL08_17625 or mxe:MYXE_17550.

Genes: dap:Dacet_2266, mkn:MKAN_26355, mchi:AN480_23595, mnv:MNVI_36400, cphy:B5808_16910, mmae:MMARE11_48070, mpa:MAP_1533, mli:MULP_01626, mfj:MFLOJ_30780, mfj:MFLOJ_06510, mkn:MKAN_19875, mkn:MKAN_23530, msa:Mycsm_04004, mkn:MKAN_23525, mkn:MKAN_03105, mkn:MKAN_23535, mkn:MKAN_12395, mpa:MAP_2700, mkn:MKAN_28035, mpa:MAP_3631c, acad:UA74_21000, ahm:TL08_17625, mxe:MYXE_17550, mpa:MAP_3002c, myo:OEM_31880

Subsystem: Pantothenate and CoA biosynthesis